AGORA2 Escherichia coli LCT EC59: Sulfur metabolism
Organism: Escherichia coli LCT EC59
15 reactions and 23 genes.

reaction | equation | compartment | EC | gene rule | PMID
S-Alkyl-L-cysteine S-oxide alkyl-sulfenate-lyase | S-Alkyl-L-cysteine S-oxide <-> 2-aminoacrylic acid + Alkyl sulfenate | cytosol | - | D836_RS0106330 or WP_001314161.1 | -
Adenosine phosphosulfate reductase (Menaquinol) | Menaquinol 8 + Phosphoadenosine phosphosulfate -> 2 proton + Menaquinone 8 + adenosine 3,5-bismonophosphate(4-) + Sulfite | cytosol | 1.8.4.8 | 1258580.3.760_12.peg | -
3-Phosphoadenylylsulfate:triglucosyl-1-O-alkyl-2-O-acylglycerol 6-sulfotransferase | alpha-D-Glucosyl-1,6-alpha-D-glucosyl-1,6-alpha-D-glucosyl-1,3-1-O- alkyl-2-O-acylglycerol + Phosphoadenosine phosphosulfate <-> 6-Sulfo-alpha-D-glucosyl-1,6-alpha-D-glucosyl-1,6-alpha-D-glucosyl- 1,3-1-O-alkyl-2-O-acylglycerol + proton + adenosine 3,5-bismonophosphate(4-) | cytosol | - | WP_000459865.1 | -
sulfite reductase (NADPH2) | 5 proton + 3 Nicotinamide adenine dinucleotide phosphate - reduced + Sulfite -> 3 Water + Hydrogen sulfide + 3 Nicotinamide adenine dinucleotide phosphate | cytosol | 1.8.1.2 | 1258580.3.761_14.peg or 1258580.3.762_15.peg | -
Thiosulfate thiol sulfurtransferase | 2 Reduced glutathione + thiosulfate(2-) <-> Oxidized glutathione + Hydrogen sulfide + Sulfite | cytosol | - | WP_000144571.1 | -
Thiosulfate Sulfurtransferase | hydrogen cyanide + thiosulfate(2-) <-> proton + Sulfite + thiocyanate | cytosol | 2.8.1.1 | D836_RS0108385 | -
thiol-containing-reductant:hydroperoxide oxidoreductase | 2 Aryl thiol + Hydroperoxide <-> Water + alcohol + Oxidized thiol-containing reductant (R-S-S-R) | cytosol | - | WP_001068682.1 or WP_000152307.1 | -
2-mercaptoethanesulfonate,acetoacetate:NADP+ oxidoreductase | Acetoacetate + Coenzyme M + Nicotinamide adenine dinucleotide phosphate <-> Carbon dioxide + Nicotinamide adenine dinucleotide phosphate - reduced + 2-(2-Oxopropylthio)ethanesulfonate | cytosol | - | WP_000537432.1 | -
S-Methyl-3-phospho-1-thio-D-glycerate phosphohydrolase | Water + S-Methyl-3-phospho-1-thio-D-glycerate <-> proton + S-Methyl-1-thio-D-glycerate + hydrogenphosphate | cytosol | - | WP_001031712.1 or D836_RS0108180 | -
Sulfoacetaldehyde acetyltransferase | hydrogenphosphate + Sulfoacetaldehyde -> Acetyl phosphate + proton + Sulfite | cytosol | 2.3.3.15 | WP_001285915.1 or D836_RS0115485 | -
Sulfate adenyltransferase | ATP + GTP + Water + sulfate -> 5-adenylyl sulfate(2-) + GDP + hydrogenphosphate + Diphosphate | cytosol | 2.7.7.4 | (WP_000372397.1 or D836_RS0104465) and D836_RS0104460 | -
Taurine dioxygenase | 2-Oxoglutarate + O2 + Taurine -> Aminoacetaldehyde + Carbon dioxide + proton + Sulfite + Succinate | cytosol | 1.14.11.17 | D836_RS0115580 | -
FMN-dependent monooxygenase taurine | Reduced FMN + O2 + Taurine -> Aminoacetaldehyde + FMN + Water + proton + Sulfite | cytosol | - | WP_000055976.1 or D836_RS0121330 | -
AMP,sulfite:thioredoxin-disulfide oxidoreductase(adenosine-5-phosphosulfate-forming) | Water + Phosphoadenosine phosphosulfate + Reduced thioredoxin -> AMP + 2 proton + hydrogenphosphate + Sulfite + Oxidized thioredoxin | cytosol | 1.8.4.10 | D836_RS0104480 and unknown gene | -
Thioredoxin reductase (EC 1.8.1.9) | proton + Nicotinamide adenine dinucleotide phosphate - reduced + Oxidized thioredoxin <-> Nicotinamide adenine dinucleotide phosphate + Reduced thioredoxin | cytosol | 1.8.1.9 | D836_RS0121105 | -

Genes: D836_RS0106330, WP_001314161.1, 1258580.3.760_12.peg, WP_001068682.1, WP_000152307.1, WP_000537432.1, WP_001031712.1, D836_RS0108180, D836_RS0104480, WP_001285915.1, D836_RS0115485, WP_000372397.1, D836_RS0104465, D836_RS0104460, 1258580.3.761_14.peg, 1258580.3.762_15.peg, D836_RS0115580, WP_000055976.1, D836_RS0121330, WP_000459865.1, D836_RS0108385, D836_RS0121105, WP_000144571.1